191610.3 (emmamglass/ProbioticsAndWomensHealth): Glycerolipid metabolism
Organism: Corynebacterium atypicum
5 reactions and 11 genes.
The model file names no subsystems; reactions are grouped by the subsystem or pathway that their identifiers have in BiGG, VMH, KEGG or MetaCyc, so a group may be only a fragment of its pathway.
Gene identifiers with a prefix, such as gta:BCM27_14350, appear to be sequence matches in KEGG and can belong to other species.

reaction | equation | compartment | EC | gene rule | PMID
rxn00610_c: Sn-Glycerol-3-Phosphate Phosphohydrolase | Glycerol-3-phosphate + H2O → Glycerol + Phosphate | cytosol | 3.1.3.21 | gta:BCM27_14350 or cax:CATYP_05655 | -
rxn15315_c: Triacylglycerol acylhydrolase | Triglyceride + H2O ⇌ 1,2-Diacyl-sn-glycerol + Fatty acid + H+ | cytosol | 3.1.1.3 | crd:CRES_1896 or mab:MAB_4351 or crd:CRES_0359 or cpl:Cp3995_1788 | -
rxn06145_c: Acyl-Coa:1,2-Diacyl-Sn-Glycerol O-Acyltransferase | CoA + Triglyceride ⇌ 1,2-Diacyl-sn-glycerol + Acyl-CoA | cytosol | 2.3.1.20 | cted:CTEST_01425 or cax:CATYP_09945 or gta:BCM27_01545 | -
rxn15536_c: Diacylglycerol Acylhydrolase | 1,2-Diacyl-sn-glycerol + H2O ⇌ Glyceride + Carboxylic acid + H+ | cytosol | 3.1.1.3, 3.1.1.79 | crd:CRES_1896 or mab:MAB_4351 or crd:CRES_0359 or cpl:Cp3995_1788 | -
rxn06139_c: ATP:1,2-diacylglycerol 3-phosphotransferase | ATP + 1,2-Diacyl-sn-glycerol ⇌ ADP + H+ + 1,2-diacyl-sn-glycerol 3-phosphate | cytosol | 2.7.1.107 | azz:DEW08_09995 or bcn:Bcen_1660 | -

Genes: gta:BCM27_14350, cax:CATYP_05655, crd:CRES_1896, mab:MAB_4351, crd:CRES_0359, cpl:Cp3995_1788, cted:CTEST_01425, cax:CATYP_09945, gta:BCM27_01545, azz:DEW08_09995, bcn:Bcen_1660